Propanoate metabolism in Arabidopsis thaliana
Subsystem of Arabidopsis (sysbiolux/ISB705MetabolicNetworkModeling), a genome-scale metabolic model of Arabidopsis thaliana. It holds 4 reactions and 2 genes.
The model file names no subsystems; reactions are grouped by the subsystem or pathway that their identifiers have in BiGG, VMH, KEGG or MetaCyc, so a group may be only a fragment of its pathway.

1. L-lactate dehydrogenase, putative
   2-Hydroxybutanoic acid + NAD+ -> 2-Oxobutanoate + H+_c + NADH  (cytosol)
   Genes: AT4G17260

2. acetyl-CoA synthetase (acetate-CoA ligase), putative
   ATP_c + Propanoate <-> Propinol adenylate + Pyrophosphate_c  (cytosol)

3. acetyl-CoA synthetase (acetate-CoA ligase), putative
   CoA_c + Propinol adenylate <-> AMP_c + Propanoyl-CoA  (cytosol)

4. acyl-CoA dehydrogenase-related
   Electron-transferring flavoprotein + Propanoyl-CoA <-> Propenoyl-CoA + Reduced electron-transferring flavoprotein  (cytosol)
   Genes: IBR3 [AT3G06810]